1225197.5 (emmamglass/PATHGENN): Porphyrin and chlorophyll metabolism
Organism: Streptococcus mutans B04Sm5
8 reactions and 11 genes.
The model file names no subsystems; reactions are grouped by the subsystem or pathway that their identifiers have in BiGG, VMH, KEGG or MetaCyc, so a group may be only a fragment of its pathway.
Identifiers like kal:KALB_1452 are KEGG genes, often of other species, which seem to stand in for this genome's matching genes.

1. Anaerobic Cobalt Chelatase (rxn37661_c), EC 4.99.1.3
   Co2+ + Sirohydrochlorin <=> Cobalt-precorrin 2 + 2 H+  (cytosol)
   Genes: kal:KALB_1452

2. Uroporphyrinogen Iii Decarboxylase (rxn27432_c), EC 4.1.1.37
   UroporphyrinogenIII + 4 H+ => CoproporphyrinogenIII + 4 CO2  (cytosol)
   Genes: scp:HMPREF0833_11734

3. Coproporphyrinogen-Iii:S-Adenosyl-L-Methionine Oxidoreductase(Decarboxylating) (rxn32318_c), EC 1.3.98.3, 1.3.99.22
   2 S-Adenosyl-L-methionine + CoproporphyrinogenIII <=> ProtoporphyrinogenIX + 2 5'-Deoxyadenosine + 2 CO2 + 2 L-Methionine  (cytosol)
   Genes: zpr:ZPR_4297 or bhk:B4U37_15375

4. RXN-10642 (rxn35415_c), EC 4.1.1.37
   UroporphyrinogenI + 4 H+ => CoproporphyrinogenI + 4 CO2  (cytosol)
   Genes: scp:HMPREF0833_11734

5. adenosylcobyric acid synthase (glutamine-hydrolysing) (rxn03540_c), EC 6.3.5.10
   Adenosyl cobyrinate diamide + 4 H2O + 4 ATP + 4 L-Glutamine <=> Adenosylcobyric acid + 4 ADP + 4 Phosphate + 4 L-Glutamate + 4 H+  (cytosol)
   Genes: mwo:MWSIV6_1163

6. S-Adenosyl-L-Methionine:Cobalt-Precorrin-5B (C1)-Methyltransferase (rxn07587_c), EC 2.1.1.195
   Cobalt-precorrin 5B + S-Adenosyl-L-methionine <=> Cobalt-precorrin 6 + S-Adenosyl-homocysteine + H+  (cytosol)
   Genes: fpr:FP2_02770 or fpa:FPR_29210 or pth:PTH_0951

7. FCLT (rxn30378_c), EC 4.99.1.1
   Protoporphyrin + Fe2+ <=> Heme + 2 H+  (cytosol)
   Genes: smu:SMU_2063

8. CobT (rxn38087_c), EC 2.4.2.21
   Dimethylbenzimidazole + Nicotinate ribonucleotide <=> alpha-Ribazole 5'-phosphate + H+ + Niacin  (cytosol)
   Genes: bpl:BURPS1106A_1037 or bpsa:BBU_1201